SRR9220105.asm1 (Gibbons-Lab/2021_microbiome_course_data): Lysine metabolism
Organism: an organism or community that the file does not name
11 reactions and 11 genes.
The model file names no subsystems; reactions are grouped by the subsystem or pathway that their identifiers have in BiGG, VMH, KEGG or MetaCyc, so a group may be only a fragment of its pathway.

- 5-Aminopentanoate + 2-Oxoglutarate <-> L-Glutamate + 5-Oxopentanoate in the cytosol. 5-aminopentanoate:2-oxoglutarate aminotransferase (EC 2.6.1.48), encoded by k141_398_159.
- H2O + Nicotinamide adenine dinucleotide + 5-Oxopentanoate <-> Glutarate + 2 H+ + Nicotinamide adenine dinucleotide - reduced in the cytosol. Glutarate-semialdehyde:NAD+ oxidoreductase (EC 1.2.1.20), encoded by k141_301_156 or k141_398_160.
- ATP + Coenzyme A + Glutarate -> ADP + Glutaryl-CoA mitochondria + Phosphate in the cytosol. Glutaryl-CoA synthetase (EC 6.2.1.6), encoded by k141_441_25.
- S-Glutaryldihydrolipoamide + Coenzyme A <-> Dihydrolipoamide + Glutaryl-CoA mitochondria in the cytosol. Glutaryl CoAdihydrolipoamide S succinyltransferase (EC 2.3.1.61), encoded by k141_441_22 or k141_441_23.
- Flavin adenine dinucleotide oxidized + Glutaryl-CoA mitochondria + H+ -> Crotonoyl-CoA + CO2 + Flavin adenine dinucleotide reduced in the cytosol. Glutaryl-CoA dehydrogenase (citosol) (EC 1.3.8.6, 1.3.99.7), encoded by k141_77_322.
- 2-Oxoglutarate + Glutarate + O2 -> (S)-2-Hydroxyglutarate + CO2 + Succinate in the cytosol. Glutarate hydroxylase, encoded by k141_398_162.
- L-Lysine <-> D-Lysine in the cytosol. Lysine racemase (EC 5.1.1.5, 5.1.1.9), encoded by k141_276_229.
- Flavin adenine dinucleotide oxidized + H2O + D-Lysine -> 6-Amino-2-oxohexanoate + Flavin adenine dinucleotide reduced + Ammonium in the cytosol. D Amino acid dehydrogenase, encoded by k141_401_512.
- 2-Oxoglutarate + D-Lysine <-> 6-Amino-2-oxohexanoate + D-Glutamate in the cytosol. D Lysine2 oxoglutarate aminotransferase, encoded by k141_276_228.
- D-Lysine + Pyruvate <-> 6-Amino-2-oxohexanoate + D-Alanine in the cytosol. D Lysinepyruvate aminotransferase, encoded by k141_276_228.
- 2 Oxoadipate + H+ + Lipoamide -> S-Glutaryldihydrolipoamide + CO2 in the cytosol. 2 Oxoadipatelipoamde 2 oxidoreductase decarboxylating and acceptor succinylating (EC 1.2.4.2), encoded by k141_441_23.

Genes: k141_398_159, k141_401_512, k141_276_228, k141_441_25, k141_441_22, k141_441_23, k141_398_162, k141_77_322, k141_276_229, k141_301_156, k141_398_160